Lactobacillus reuteri strain 103b (Tjmoutinho/Lactobacillus): Phenylalanine, tyrosine and tryptophan biosynthesis
Organism: Limosilactobacillus reuteri
8 reactions and 6 genes.
The model file names no subsystems; reactions are grouped by the subsystem or pathway that their identifiers have in BiGG, VMH, KEGG or MetaCyc, so a group may be only a fragment of its pathway.

reaction | equation | compartment | EC | gene rule | PMID
(1S,2R)-1-C-(indol-3-yl)glycerol 3-phosphate D-glyceraldehyde-3-phosphate-lyase | Indoleglycerol phosphate <=> Glyceraldehyde3-phosphate + indol | cytosol | 4.1.2.8, 4.2.1.20 | 1598_._347_._peg_._1151 | -
L-serine hydro-lyase (adding indole; L-tryptophan-forming) | L-Serine + indol => H2O + L-Tryptophan | cytosol | 4.2.1.122, 4.2.1.20 | 1598_._347_._peg_._1151 | -
ATP:shikimate 3-phosphotransferase | ATP + Shikimate <=> ADP + H+ + 3-phosphoshikimate | cytosol | 2.7.1.71 | 1598_._347_._peg_._2146 | -
Prephenate:NAD+ oxidoreductase(decarboxylating) | NAD + Prephenate => NADH + CO2 + p-hydroxyphenylpyruvate | cytosol | 1.3.1.12 | 1598_._347_._peg_._2147 | -
Prephenate:NADP+ oxidoreductase(decarboxylating) | NADP + Prephenate => NADPH + CO2 + p-hydroxyphenylpyruvate | cytosol | 1.3.1.13 | 1598_._347_._peg_._2147 | -
Shikimate:NADP+ 3-oxidoreductase | NADP + Shikimate <=> NADPH + H+ + 3-Dehydroshikimate | cytosol | 1.1.1.25, 1.1.1.282 | 1598_._347_._peg_._2153 | -
5-O-(1-Carboxyvinyl)-3-phosphoshikimate phosphate-lyase (chorismate-forming) | 5-O--1-Carboxyvinyl-3-phosphoshikimate => Phosphate + Chorismate | cytosol | 4.2.3.5 | 1598_._347_._peg_._2150 | -
3-Dehydroquinate hydro-lyase | 5-Dehydroquinate => H2O + 3-Dehydroshikimate | cytosol | 4.2.1.10 | 1598_._347_._peg_._2152 | -

Genes: 1598_._347_._peg_._1151, 1598_._347_._peg_._2146, 1598_._347_._peg_._2147, 1598_._347_._peg_._2153, 1598_._347_._peg_._2150, 1598_._347_._peg_._2152